sone (cdanielmachado/carveme), a genome-scale metabolic model of Shewanella oneidensis MR-1: subsystems with one or two reactions
The model file names no subsystems; reactions are grouped by the subsystem or pathway that their identifiers have in BiGG, VMH, KEGG or MetaCyc, so a group may be only a fragment of its pathway.

1. 3-oxoadipyl-CoA thiolase, EC 2.3.1.174
   Coenzyme A + 3-Oxoadipyl-CoA → Acetyl-CoA + Succinyl-CoA  (cytosol)
Subsystem: Benzoate degradation

1. Acetoin dehydrogenase
   Coenzyme A + Nicotinamide adenine dinucleotide + R Acetoin → Acetaldehyde + Acetyl-CoA + H+ + Nicotinamide adenine dinucleotide - reduced  (cytosol)
   Genes: SO1237 and SO1815
Subsystem: Alternate Carbon, Butanediol Metabolism

1. Acylphosphatase (2), EC 3.6.1.7
   Acetyl phosphate + H2O → Acetate + H+ + Phosphate  (cytosol)
   Genes: SO2253
Subsystem: Pyruvate Met

1. 4 amino 5 hydroxymethyl 2 methylpyrimidine synthetase
   5-amino-1-(5-phospho-D-ribosyl)imidazole + 2 H+ → 4-Amino-5-hydroxymethyl-2-methylpyrimidine + Glycolaldehyde + Phosphate  (cytosol)
Subsystem: Thiamine metabolism

1. L-alanine dehydrogenase, EC 1.4.1.1
   L-Alanine + H2O + Nicotinamide adenine dinucleotide → H+ + Nicotinamide adenine dinucleotide - reduced + Ammonium + Pyruvate  (cytosol)
   Genes: SO2304
2. Phosphoserine:homoserine phosphotransferase
   L-Homoserine + O-Phospho-L-serine → O-Phospho-L-homoserine + L-Serine  (cytosol)
   Genes: SO0177
Subsystem: Amino Acid Metabolism

1. Alcohol dehydrogenase  glycerol  NADP, EC 1.1.1.72
   D-Glyceraldehyde + H+ + Nicotinamide adenine dinucleotide phosphate - reduced → Glycerol + Nicotinamide adenine dinucleotide phosphate  (cytosol)
   Genes: SO0900
2. D-Glyceraldehyde dehydrogenase, EC 1.2.1.3
   D-Glyceraldehyde + H2O + Nicotinamide adenine dinucleotide → (R)-Glycerate + 2 H+ + Nicotinamide adenine dinucleotide - reduced  (cytosol)
   Genes: SO2387
Subsystem: Glycerolipid metabolism

1. Aminoacetaldehyde oxidation
   Aminoacetaldehyde + H2O + Nicotinamide adenine dinucleotide → Glycine + 2 H+ + Nicotinamide adenine dinucleotide - reduced  (cytosol)
   Genes: SO2387
2. Sulfite reductase (NADPH2), EC 1.8.1.2
   5 H+ + 3 Nicotinamide adenine dinucleotide phosphate - reduced + Sulfite → 3 H2O + Hydrogen sulfide + 3 Nicotinamide adenine dinucleotide phosphate  (cytosol)
   Genes: SO3738 or (SO3737 and SO3738)
Subsystem: Sulfur metabolism

1. Starch hydrolysis by alpha-1,4-amylase and alpha-1,6 pullulanase
   499 H2O + Starch n=1200 repeat units (300 repeat units amylose, 900 repeat units amylopectin, corresponds to potatoe starch) → 100 D-Glucose + 100 Maltose + 300 Maltotriose  (extracellular space)
   Genes: SO2156
2. Amylose hydrolysis by alpha-1,4-amylase
   199 H2O + Amylose (n=300 repeat units, alpha-1,4-glc) → 100 D-Glucose + 100 Maltose  (extracellular space)
   Genes: SO2156
Subsystem: Starch metabolism

1. Betaine-aldehyde dehydrogenase, EC 1.2.1.8
   Betaine aldehyde + H2O + Nicotinamide adenine dinucleotide phosphate → Glycine betaine + 2 H+ + Nicotinamide adenine dinucleotide phosphate - reduced  (cytosol)
2. CHOLINE-SULFATASE-RXN, EC 3.1.6.6
   H2O + Choline sulfate → Choline + H+ + Sulfate  (cytosol)
Subsystem: Alternate Carbon and Nitrogen source, Amines and Polyamines Metabolism

1. Cellobiose phosphorylase, EC 2.4.1.20
   Phosphate + Cellobiose ⇌ D-Glucose 1-phosphate + D-Glucose  (cytosol)
Subsystem: Cellulose Metabolism

1. Choline dehydrogenase, EC 1.1.1.1
   Choline + Nicotinamide adenine dinucleotide → Betaine aldehyde + H+ + Nicotinamide adenine dinucleotide - reduced  (cytosol)
   Genes: SO1490 or SO2136
Subsystem: Other Amino Acid Metabolism

1. Choline sulfate ABC transporter
   ATP [cytosol] + H2O [cytosol] + Choline sulfate [periplasm] → ADP [cytosol] + H+ [cytosol] + Phosphate [cytosol] + Choline sulfate [cytosol]
   Genes: SO1706
Subsystem: Transport, ABC system

1. Dihydroneopterin aldolase
   Dihydroneopterin → Glycolaldehyde + 2 Amino 4 hydroxy 6 hydroxymethyl 7 8 dihydropteridine  (cytosol)
   Genes: SO1292
Subsystem: Folate biosynthesis

1. 1,2-Dihydroxy-1,2-dihydrophenylacetyl-CoA Hydratase/Isomerase/Ketothiolase complex
   Coenzyme A + 2 H2O + 1,2-Dihydroxy-1,2-dihydrophenylacetyl-CoA → (3S)-3-Hydroxyadipyl-CoA + Acetyl-CoA + H+ + H2  (cytosol)
   Genes: SO3908
Subsystem: Phenylacetyl-CoA pathway

1. GTP cyclohydrolase II
   GTP + 3 H2O → Formate + 2 H+ + Diphosphate + 2 5 Diamino 6 hydroxy 4 5 phosphoribosylamino pyrimidine  (cytosol)
   Genes: SO2831 or SO3467
2. Diaminohydroxyphosphoribosylaminopyrimidine deaminase
   H+ + H2O + 2 5 Diamino 6 hydroxy 4 5 phosphoribosylamino pyrimidine → 5-Amino-6-(5'-phosphoribosylamino)uracil + Ammonium  (cytosol)
   Genes: SO3469
Subsystem: Riboflavin metabolism

1. 6,7-dihydropteridine reductase, EC 1.5.1.34
   H+ + Nicotinamide adenine dinucleotide - reduced + 6,7-Dihydrobiopterin → Nicotinamide adenine dinucleotide + Tetrahydrobiopterin  (cytosol)
   Genes: SO3715
Subsystem: Tetrahydrobiopterin

1. Formate dehydrogenase, EC 1.2.1.2
   Formate + Nicotinamide adenine dinucleotide → CO2 + Nicotinamide adenine dinucleotide - reduced  (cytosol)
   Genes: SO0107 or SO0988 or SO4503 or (SO0102 and SO0104 and SO4511)
Subsystem: Methane metabolism

1. Formate Dehydrogenase(Ferredoxin dependent)
   CO2 + H+ + Ferredoxin (reduced form 4:2) → Formate + Ferredoxin (oxidized form 4:2)  (cytosol)
   Genes: SO0988
Subsystem: Wood Ljungadhl Pathway

1. Flavodoxin reductase (NADPH)
   2 Flavodoxin semi oxidized + Nicotinamide adenine dinucleotide phosphate - reduced → 2 Flavodoxin reduced + H+ + Nicotinamide adenine dinucleotide phosphate  (cytosol)
   Genes: SO0747 or (SO0747 and SO2330)
Subsystem: Iron uptake and metabolism

1. FRD5, EC 1.3.99.1
   Fumarate + Menaquinol 6 → Succinate + Menaquinone 6  (cytosol)
   Genes: SO0396 and SO0398 and SO0399
2. Pyruvate dehydrogenase (dihydrolipoamide dehydrogenase) reversible, EC 1.8.1.4
   Nicotinamide adenine dinucleotide + Dihydrolipoamide → H+ + Nicotinamide adenine dinucleotide - reduced + Lipoamide  (cytosol)
Subsystem: TCA cycle

1. Glycerol-3-phosphate dehydrogenase (FAD), EC 1.1.99.5
   Flavin adenine dinucleotide oxidized + Glycerol 3-phosphate → Dihydroxyacetone phosphate + Flavin adenine dinucleotide reduced  (cytosol)
   Genes: SO0978
2. 3-oxoacid CoA-transferase (Succinyl-CoA: acetoacetate), EC 2.8.3.5
   Acetoacetate + Succinyl-CoA → Acetoacetyl-CoA + Succinate  (cytosol)
   Genes: SO1891 or SO1892 or (SO1891 and SO1892)
Subsystem: Central Metabolism

1. Glycolate oxidase, EC 1.1.3.15
   Glycolate + O2 → Glyoxylate + Hydrogen peroxide  (cytosol)
   Genes: SO2643
2. Glyoxylate oxidase
   Glyoxylate + H2O + Nicotinamide adenine dinucleotide → 2 H+ + Nicotinamide adenine dinucleotide - reduced + Oxalate  (cytosol)
   Genes: SO2387
Subsystem: Glyoxylate and dicarboxylate metabolism

1. Glycerate kinase, EC 2.7.1.31
   ATP + (R)-Glycerate → 3-Phospho-D-glycerate + ADP + H+  (cytosol)
   Genes: SO1770
Subsystem: Glyoxylate Metabolism

1. Glycogen hydrolysis by samylases
   1124 H2O + Glycogen (n=1500 repeat units) (glc alpha 1,4/6 glc) → 750 D-Glucose + 375 Maltose  (extracellular space)
   Genes: SO2156
Subsystem: Glycogen Metabolism

1. Glyoxalase I; Ni-dependent, EC 4.4.1.5
   (R)-S-Lactoylglutathione ⇌ Reduced glutathione + Methylglyoxal  (cytosol)
   Genes: SO2044
Subsystem: Calvin cycle/Pentose phosphate pathway

1. Glutathione peridoxase, EC 1.11.1.9
   2 Reduced glutathione + Hydrogen peroxide → Oxidized glutathione + 2 H2O  (cytosol)
   Genes: SO1563 or SO3349
Subsystem: Glutathione metabolism

1. 2-hydroxyhepta-2,4-diene-1,7-dioate isomerase
   2-Hydroxyhepta-2-4-dienedioate ⇌ 2-Oxohept-3-ene-1,7-dioate  (cytosol)
   Genes: SO1585
Subsystem: Tyrosine metabolism

1. Hydroxymethylglutaryl-CoA lyase, EC 4.1.3.4
   Hydroxymethylglutaryl CoA C27H39N7O20P3S → Acetoacetate + Acetyl-CoA  (cytosol)
   Genes: SO1893
Subsystem: Terpenoid backbone biosynthesis

1. HYDA1
   2 H+ [cytosol] + H2 [extracellular space] + Menaquinone 6 [cytosol] → 2 H+ [extracellular space] + Menaquinol 6 [cytosol]
   Genes: SO2096 and SO2097 and SO2098 and SO2099
2. LDH D1
   D-Lactate + Menaquinone 6 → Pyruvate + Menaquinol 6  (cytosol)
   Genes: SO1521
Subsystem: Respiratory chain

1. Isocitrate dehydrogenase (NAD), EC 1.1.1.41
   Isocitrate + Nicotinamide adenine dinucleotide ⇌ 2-Oxoglutarate + CO2 + Nicotinamide adenine dinucleotide - reduced  (cytosol)
   Genes: SO1538
Subsystem: Citrate cycle (TCA cycle)

1. B-ketoacyl synthetase (palmitate, n-C16:0), EC 2.3.1.85
   Acetyl-CoA + 20 H+ + 7 Malonyl-CoA + 14 Nicotinamide adenine dinucleotide phosphate - reduced → 7 CO2 + 8 Coenzyme A + 6 H2O + Hexadecanoate (n-C16:0) + 14 Nicotinamide adenine dinucleotide phosphate  (cytosol)
   Genes: SO1742 or (SO3263 and SO4383) or (SO3263 and SO4372 and SO4383)
Subsystem: Fatty acid elongation

1. Alpha glucosidase, EC 3.2.1.20
   H2O + Maltose → 2 D-Glucose  (cytosol)
   Genes: SO2213
Subsystem: Starch and sucrose metabolism

1. 5-Methylcytosine aminohydrolase, EC 3.5.4.1
   H+ + H2O + 5-Methylcytosine ⇌ Ammonium + Thymine  (cytosol)
   Genes: SO3291
Subsystem: Nucleotide Metabolism

1. 2C-methyl-D-erythritol 2,4 cyclodiphosphate dehydratase
   2-C-methyl-D-erythritol 2,4-cyclodiphosphate + H+ → 1-hydroxy-2-methyl-2-(E)-butenyl 4-diphosphate + H2O  (cytosol)
   Genes: SO3312
Subsystem: Polyprenyl Metabolism

1. NADH dehydrogenase (ubiquinone-8 & 3.5 protons), EC 1.6.5.3
   4.5 H+ [cytosol] + Nicotinamide adenine dinucleotide - reduced [cytosol] + Ubiquinone-8 [cytosol] → Nicotinamide adenine dinucleotide [cytosol] + Ubiquinol-8 [cytosol] + 3.5 H+ [extracellular space]
   Genes: SO1009 and SO1010 and SO1011 and SO1013 and SO1014 and SO1015 and SO1016 and SO1017 and SO1018 and SO1019 and SO1020 and SO1021
2. Succinyl-coA reductase (NADPH), EC 1.2.1.76
   H+ + Nicotinamide adenine dinucleotide phosphate - reduced + Succinyl-CoA ⇌ Coenzyme A + Nicotinamide adenine dinucleotide phosphate + Succinic semialdehyde  (cytosol)
   Genes: SO1275
Subsystem: Oxidoreduction of electron transfer metabolites

1. Ammomnium proton dissociation
   H+ + Ammonia ⇌ Ammonium  (cytosol)
   Genes: none (spontaneous)
Subsystem: Other

1. Nucleoside-triphosphatase (ATP), EC 3.6.4.9
   ATP + H2O → ADP + H+ + Phosphate  (cytosol)
   Genes: SO0591 or SO1126 or SO1197 or SO2268
2. ATP maintenance requirement, EC 3.6.1.15, 3.6.1.3, 3.6.1.5
   ATP + H2O → ADP + H+ + Phosphate  (cytosol)
   Genes: none (spontaneous)
Subsystem: Biomass and maintenance functions

1. NTRARz
   Nitrate + Reduced thioredoxin → H2O + Nitrite + Oxidized thioredoxin  (cytosol)
   Genes: SO2756
Subsystem: Nitrite metabolism

1. 2-Oxobutanoate dehydrogenase, cytosolic
   2-Oxobutanoate + Coenzyme A + Nicotinamide adenine dinucleotide → CO2 + Nicotinamide adenine dinucleotide - reduced + Propanoyl-CoA  (cytosol)
   Genes: SO2341
2. SER AL, EC 4.3.1.19
   L-Serine → H+ + Pyruvate + Ammonia  (cytosol)
   Genes: SO4344
Subsystem: Glycine, serine and threonine metabolism

1. Ornithine transport via ABC system, EC 3.6.3.21
   ATP [cytosol] + H2O [cytosol] + Ornithine [extracellular space] → ADP [cytosol] + H+ [cytosol] + Ornithine [cytosol] + Phosphate [cytosol]
   Genes: SO1690
Subsystem: ORN transport

1. Phenylacetic acid transport via outer membrane porin
   Phenylacetic acid [extracellular space] ⇌ Phenylacetic acid [periplasm]
   Genes: SO0312 or SO1656 or SO3060 or SO3896
Subsystem: Aromatic Acid Breakdown

1. Pyruvate dehydrogenase (lipoamide), EC 1.2.4.1
   H+ + Pyruvate + Lipoamide → CO2 + S-Acetyldihydrolipoamide  (cytosol)
   Genes: SO0424
2. Pyruvate dehydrogenase (dihydrolipoamide) reversible, EC 2.3.1.12
   Coenzyme A + S-Acetyldihydrolipoamide ⇌ Acetyl-CoA + Dihydrolipoamide  (cytosol)
Subsystem: Gluconeogenesis

1. Phenylacetyl-CoA oxygenase/reductase
   H2 + O2 + Phenylacetyl-CoA → 1,2-Dihydroxy-1,2-dihydrophenylacetyl-CoA  (cytosol)
   Genes: SO1364 or (SO2822 and SO2823 and SO3385 and SO3852)
Subsystem: Phenylalanine metabolism

1. L-Phenylalanine,tetrahydrobiopterin:oxygen oxidoreductase (4-hydroxylating) Phenylalanine, tyrosine and tryptophan biosynthesis EC:1.14.16.1
   O2 + L-Phenylalanine + Tetrahydrobiopterin → H2O + L-Tyrosine + 6,7-Dihydrobiopterin  (cytosol)
   Genes: SO1666
Subsystem: Homogentisate Pathway

1. Raffinose hydrolase, EC 3.2.1.26
   H2O + Raffinose → D-Fructose + Melibiose  (periplasm)
Subsystem: Alternate Carbon source

1. D-sorbitol transport via PEP:Pyr PTS
   Phosphoenolpyruvate [cytosol] + D-Sorbitol [extracellular space] → Pyruvate [cytosol] + D-Sorbitol 6-phosphate [cytosol]
   Genes: SO2237 and SO2238
Subsystem: PEP-dependent transporter

1. Sucrose-phosphate phosphatase, EC 3.1.3.24
   H2O + Sucrose 6-phosphate → Phosphate + Sucrose  (cytosol)
Subsystem: Glycogen and sucrose metabolism

1. Serine-pyruvate aminotransferase, EC 2.6.1.51
   Pyruvate + L-Serine ⇌ L-Alanine + Hydroxypyruvate  (cytosol)
   Genes: SO4343
Subsystem: Alanine, aspartate and glutamate metabolism

1. Succinate transport via ABC system
   ATP [cytosol] + H2O [cytosol] + Succinate [extracellular space] → ADP [cytosol] + H+ [cytosol] + Phosphate [cytosol] + Succinate [cytosol]
   Genes: SO3134
Subsystem: SUCC transport

1. Succinate:fumarate antiporter
   Succinate [cytosol] + Fumarate [extracellular space] ⇌ Fumarate [cytosol] + Succinate [extracellular space]
   Genes: SO4417
Subsystem: FUM transport

1. Sulfite reductase  NADPH2, EC 1.8.1.2
   4 H+ + 3 Nicotinamide adenine dinucleotide phosphate - reduced + Sulfite → 3 H2O + Hydrogen sulfide + 3 Nicotinamide adenine dinucleotide phosphate  (cytosol)
   Genes: SO1622 or SO3737
Subsystem: Phosphate and sulfur

1. DTDP-4-dehydrorhamnose reductase, EC 1.1.1.133
   DTDP-L-rhamnose + Nicotinamide adenine dinucleotide phosphate ⇌ DTDP-4-dehydro-6-deoxy-L-mannose + H+ + Nicotinamide adenine dinucleotide phosphate - reduced  (cytosol)
   Genes: SO1653
Subsystem: Lipopolysaccharide biosynthesis

1. Hydrogen peroxide reductase (thioredoxin), EC 1.11.1.16
   Hydrogen peroxide + Reduced thioredoxin → 2 H2O + Oxidized thioredoxin  (cytosol)
   Genes: SO0958 or SO1877 or (SO0406 and SO1877) or (SO0452 and SO1877)
Subsystem: Cofactor and Prosthetic Group Metabolism

1. Tryptophan transaminase, EC 2.6.1.27
   2-Oxoglutarate + L-Tryptophan ⇌ L-Glutamate + Indolepyruvate  (cytosol)
   Genes: SO2282
Subsystem: Tryptophan metabolism

1. Uricase, EC 1.7.3.3
   2 H2O + O2 + Urate → Allantoin + CO2 + Hydrogen peroxide  (cytosol)
Subsystem: Nucleotides and nucleic acids